Tyrosine metabolism in Enterococcus faecalis AR01 DG
Subsystem of AGORA2 Enterococcus faecalis AR01 DG, a genome-scale metabolic model of Enterococcus faecalis AR01 DG, version 2.01. It holds 5 reactions and 6 genes.

1. 3-Hydroxy-L-Tyrosine Carboxy-Lyase, EC 4.1.1.28
   L-dopa + H+ → CO2 + Dopamine  (cytosol)
   Genes: 565651.6.1799.peg
   MetaNetX MNXR94896

2. prephenate dehydrogenase, EC 1.3.1.12
   NAD+ + Prephenate → 3-(4-hydroxyphenyl)pyruvate + CO2 + NADH  (cytosol)
   Genes: 565651.6.146_15.peg
   MetaNetX MNXR4402

3. Tyrosine Transaminase, EC 2.6.1.1, 2.6.1.5, 2.6.1.57, 2.6.1.9
   2-Oxoglutarate + L-tyrosine ⇌ 3-(4-hydroxyphenyl)pyruvate + L-glutamate  (cytosol)
   Genes: 565651.6.1574_21.peg or 565651.6.2045_21.peg or 565651.6.620_21.peg
   KEGG R00734; MetaNetX MNXR105000

4. PrephenateNADP+ oxidoreductase(decarboxylating), EC 1.3.1.13
   NADP+ + Prephenate → 3-(4-hydroxyphenyl)pyruvate + CO2 + NADPH  (cytosol)
   Genes: EFFG_RS11365
   MetaNetX MNXR4403

5. L-Tyrosine Carboxy-Lyase, EC 4.1.1.25, 4.1.1.28
   H+ + L-tyrosine → CO2 + Tyramine  (cytosol)
   Genes: 565651.6.1799.peg
   KEGG R00736; MetaNetX MNXR104990

Genes: 565651.6.1799.peg, 565651.6.146_15.peg, EFFG_RS11365, 565651.6.1574_21.peg, 565651.6.2045_21.peg, 565651.6.620_21.peg